A KEGG organism pathway
Organism: Rickettsia rickettsii Colombia (Prokaryotes > Bacteria > Alphaproteobacteria > Rickettsia)
The steps and any description are KEGG's general ones. This genome's genes are matched to them by orthology.

## Reactions
Daidzin => Daidzein. Daidzin + H2O <=> Daidzein + beta-D-Glucose (R13051, EC 3.2.1.21). Catalysed by beta-glucosidase: RPL_06085.
Genistin => Genistein. Genistin + H2O <=> Genistein + beta-D-Glucose (R13052, EC 3.2.1.21). Catalysed by beta-glucosidase: RPL_06085.
Isoquercitrin => Quercetin. Isoquercitrin + H2O <=> Quercetin + beta-D-Glucose (R13065, EC 3.2.1.21). Catalysed by beta-glucosidase: RPL_06085.
Naringenin 7-O-beta-D-glucoside => Naringenin. Naringenin 7-O-beta-D-glucoside + H2O <=> Naringenin + beta-D-Glucose (R13081, EC 3.2.1.21). Catalysed by beta-glucosidase: RPL_06085.

This pathway is Degradation of flavonoids - Rickettsia rickettsii Colombia.
KEGG pathway rrc00946
Class: Metabolism > Biosynthesis of other secondary metabolites

Flavonoids are polyphenolic compounds with the C6-C3-C6 skeleton structure. Natural flavonoids, including their O-glycoside and C-glycoside forms, are synthesized as plant secondary metabolites and thus ubiquitously found in foods of plant origin. Because of the potential health benefits of dietary flavonoids, there has been much interest in characterizing the involvement of gut microbiome and identifying key metabolites and their interactions. For example, equol metabolized from soy products is known to have estrogenic activity.
